A KEGG organism pathway
Organism: Oceaniradius stylonematis (Prokaryotes > Bacteria > Alphaproteobacteria > Oceaniradius) (part 2 of 3)
Derived from the reference map by orthology, which does not show that the pathway is active here.

## Reaction sequence 16 (genes listed for only part of it)
7. 2-Methoxy-6-all-trans-polyprenyl-1,4-benzoquinol <=> 5-Methoxy-2-methyl-3-(all-trans-polyprenyl)benzene-1,4-diol. S-Adenosyl-L-methionine + 2-Methoxy-6-all-trans-polyprenyl-1,4-benzoquinol <=> S-Adenosyl-L-homocysteine + 5-Methoxy-2-methyl-3-(all-trans-polyprenyl)benzene-1,4-diol (R09737, EC 2.1.1.201). Catalysed by demethylmenaquinone methyltransferase / 2-methoxy-6-polyprenyl-1,4-benzoquinol methylase: ubiE (ABWH87_17885).
8. 5-Methoxy-2-methyl-3-(all-trans-polyprenyl)benzene-1,4-diol <=> 3-Demethylubiquinol. Reaction R12067. No gene is listed for this step.
9. 3-Demethylubiquinol <=> Ubiquinol. S-Adenosyl-L-methionine + 3-Demethylubiquinol <=> S-Adenosyl-L-homocysteine + Ubiquinol (R12657, EC 2.1.1.64). Catalysed by 2-polyprenyl-6-hydroxyphenyl methylase / 3-demethylubiquinone-9 3-methyltransferase: ubiG.

## Reaction sequence 17 (genes listed for only part of it)
1. Ammonia <=> L-Glutamine. ATP + L-Glutamate + Ammonia <=> ADP + Orthophosphate + L-Glutamine (R00253, EC 6.3.1.2). Catalysed by glutamine synthetase: ABWH87_00855, ABWH87_00945, ABWH87_02745, ABWH87_02805, glnA (ABWH87_09270), ABWH87_15320, ABWH87_16815.
2. L-Glutamine <=> Carbamoyl phosphate. 2 ATP + L-Glutamine + HCO3- + H2O <=> 2 ADP + Orthophosphate + L-Glutamate + Carbamoyl phosphate (R00575, EC 6.3.5.5). Catalysed by carbamoyl-phosphate synthase large subunit: carB (ABWH87_03910); carbamoyl-phosphate synthase small subunit: carA (ABWH87_03940).
3. Carbamoyl phosphate <=> L-Citrulline. Carbamoyl phosphate + L-Ornithine <=> Orthophosphate + L-Citrulline (R01398, EC 2.1.3.3). Catalysed by ornithine carbamoyltransferase: argF (ABWH87_00295).
4. L-Citrulline <=> N-(L-Arginino)succinate. ATP + L-Citrulline + L-Aspartate <=> AMP + Diphosphate + N-(L-Arginino)succinate (R01954, EC 6.3.4.5). Catalysed by argininosuccinate synthase: ABWH87_17300.
5. N-(L-Arginino)succinate <=> L-Arginine. N-(L-Arginino)succinate <=> Fumarate + L-Arginine (R01086, EC 4.3.2.1). Catalysed by argininosuccinate lyase: argH (ABWH87_15795).
6. L-Arginine <=> CO2 + Ammonia. Reaction R13308. No gene is listed for this step.

## Reaction sequence 18
1. Chorismate <=> Prephenate (R01715, EC 5.4.99.5). Catalysed by chorismate mutase: ABWH87_15920.
2. Prephenate <=> Phenylpyruvate. Prephenate <=> Phenylpyruvate + H2O + CO2 (R01373, EC 4.2.1.51). Catalysed by prephenate dehydratase: ABWH87_02425, ABWH87_14885.
3. Phenylpyruvate <=> L-Phenylalanine. L-Phenylalanine + 2-Oxoglutarate <=> Phenylpyruvate + L-Glutamate (R00694, EC 2.6.1.1, 2.6.1.9). Catalysed by aspartate aminotransferase: ABWH87_12425; histidinol-phosphate aminotransferase: ABWH87_04610, hisC.

## Further reactions
  Acetyl-CoA <=> Acetoacetyl-CoA. 2 Acetyl-CoA <=> CoA + Acetoacetyl-CoA (R00238, EC 2.3.1.9). Catalysed by acetyl-CoA C-acetyltransferase: ABWH87_00425, ABWH87_01270, ABWH87_03035, ABWH87_15735, ABWH87_16435.
  (5S,6S)-6-Amino-5-hydroxycyclohexa-1,3-diene-1-carboxylate <=> (1R,6S)-6-Amino-5-oxocyclohex-2-ene-1-carboxylate (R09707, EC 5.3.3.17). Catalysed by trans-2,3-dihydro-3-hydroxyanthranilate isomerase: ABWH87_11860.
  2-Phosphoglycolate <=> Glycolate. 2-Phosphoglycolate + H2O <=> Glycolate + Orthophosphate (R01334, EC 3.1.3.18). Catalysed by phosphoglycolate phosphatase: ABWH87_09545.
  Glycolate + Oxygen <=> Glyoxylate + Hydrogen peroxide (R00475, EC 1.1.3.15). Catalysed by glycolate dehydrogenase FAD-linked subunit: ABWH87_01000, ABWH87_06590; glycolate dehydrogenase FAD-binding subunit: ABWH87_01005; glycolate dehydrogenase iron-sulfur subunit: glcF (ABWH87_01015).
  Glycine <=> L-Serine. 5,10-Methylenetetrahydrofolate + Glycine + H2O <=> Tetrahydrofolate + L-Serine (R00945, EC 2.1.2.1). Catalysed by glycine hydroxymethyltransferase: glyA (ABWH87_05555).
  Hydroxypyruvate <=> D-Glycerate. D-Glycerate + NAD+ <=> Hydroxypyruvate + NADH + H+ (R01388, EC 1.1.1.26). Catalysed by glyoxylate reductase: ABWH87_02255.
  Glycine <=> Ammonia. Glycine + Tetrahydrofolate + NAD+ <=> 5,10-Methylenetetrahydrofolate + Ammonia + CO2 + NADH + H+ (R01221, EC 1.4.1.27). Catalysed by glycine cleavage system P protein (glycine dehydrogenase): gcvP (ABWH87_06485); dihydrolipoyl dehydrogenase: lpdA (ABWH87_03070), lpdA (ABWH87_08830), lpdA (ABWH87_15860); glycine cleavage system T protein (aminomethyltransferase): gcvT (ABWH87_06495); glycine cleavage system H protein: gcvH (ABWH87_06490).
  Demethylmenaquinol <=> Menaquinol. Demethylmenaquinol + S-Adenosyl-L-methionine <=> Menaquinol + S-Adenosyl-L-homocysteine (R09736, EC 2.1.1.163). Catalysed by demethylmenaquinone methyltransferase / 2-methoxy-6-polyprenyl-1,4-benzoquinol methylase: ubiE.
  D-Mannose 6-phosphate <=> D-Mannose 1-phosphate (R01818, EC 5.4.2.8). Catalysed by phosphomannomutase / phosphoglucomutase: ABWH87_04155.
  Glycine <=> 5-Aminolevulinate. Succinyl-CoA + Glycine <=> 5-Aminolevulinate + CoA + CO2 (R00830, EC 2.3.1.37). Catalysed by 5-aminolevulinate synthase: hemA (ABWH87_03840), hemA (ABWH87_10895).
  Anthranilate <=> Anthraniloyl-CoA. ATP + Anthranilate + CoA <=> AMP + Diphosphate + Anthraniloyl-CoA (R00982, EC 6.2.1.32). Catalysed by 2-aminobenzoate-CoA ligase: ABWH87_13130.
  Anthraniloyl-CoA <=> 2-Methylquinolin-4-ol. Anthraniloyl-CoA + 2 Malonyl-CoA <=> 2-Methylquinolin-4-ol + 3 CO2 + 3 CoA (R12049, EC 2.3.1.-). Catalysed by acyl carrier protein: ABWH87_05145, ABWH87_13255.
  Indoleglycerol phosphate <=> Indole. Indoleglycerol phosphate <=> Indole + D-Glyceraldehyde 3-phosphate (R02340, EC 4.2.1.20). Catalysed by tryptophan synthase alpha chain: trpA; tryptophan synthase beta chain: trpB.
  L-Methionine <=> S-Adenosyl-L-methionine. Orthophosphate + Diphosphate + S-Adenosyl-L-methionine <=> ATP + L-Methionine + H2O (R00177, EC 2.5.1.6). Catalysed by S-adenosylmethionine synthetase: metK (ABWH87_02155).
  L-Serine <=> O-Acetyl-L-serine. L-Serine + Acetyl-CoA <=> O-Acetyl-L-serine + CoA (R00586, EC 2.3.1.30). Catalysed by serine O-acetyltransferase: cysE (ABWH87_07665).
  3-Methyl-2-oxobutanoic acid <=> 2-Dehydropantoate. 5,10-Methylenetetrahydrofolate + 3-Methyl-2-oxobutanoic acid + H2O <=> Tetrahydrofolate + 2-Dehydropantoate (R01226, EC 2.1.2.11). Catalysed by 3-methyl-2-oxobutanoate hydroxymethyltransferase: ABWH87_09860.
  gamma-Carotene <=> 1'-Hydroxy-gamma-carotene. gamma-Carotene + H2O <=> 1'-Hydroxy-gamma-carotene (R07516, EC 4.2.1.131). Catalysed by carotenoid 1,2-hydratase: ABWH87_10820.
  1'-Hydroxy-1',2'-dihydro-beta,psi-caroten-4'-one <=> Thiothece-474. 1'-Hydroxy-1',2'-dihydro-beta,psi-caroten-4'-one + S-Adenosyl-L-methionine <=> Thiothece-474 + S-Adenosyl-L-homocysteine (R12753, EC 2.1.1.210). Catalysed by demethylspheroidene O-methyltransferase: ABWH87_10835.
  D-Glucose 1-phosphate <=> dTDP-glucose. dTTP + D-Glucose 1-phosphate <=> Diphosphate + dTDP-glucose (R02328, EC 2.7.7.24). Catalysed by glucose-1-phosphate thymidylyltransferase: rfbA (ABWH87_07000).
  L-Arogenate <=> L-Tyrosine. L-Arogenate + NAD+ <=> L-Tyrosine + CO2 + NADH + H+ (R00732, EC 1.3.1.43). Catalysed by cyclohexadieny/prephenate dehydrogenase: ABWH87_17260.
  L-Arogenate <=> L-Phenylalanine. L-Arogenate <=> L-Phenylalanine + H2O + CO2 (R00691, EC 4.2.1.51). Catalysed by prephenate dehydratase: ABWH87_02425, ABWH87_14885.
  L-Glutamate + L-Cysteine => gamma-L-Glutamyl-L-cysteine. ATP + L-Glutamate + L-Cysteine <=> ADP + Orthophosphate + gamma-L-Glutamyl-L-cysteine (R00894, EC 6.3.2.2). Catalysed by glutamate---cysteine ligase: ABWH87_00955.
  trans,trans-Farnesyl diphosphate <=> di-trans,poly-cis-Undecaprenyl diphosphate. trans,trans-Farnesyl diphosphate + 8 Isopentenyl diphosphate <=> di-trans,poly-cis-Undecaprenyl diphosphate + 8 Diphosphate (R06447, EC 2.5.1.31). Catalysed by undecaprenyl diphosphate synthase: ABWH87_08505.
  trans,trans-Farnesyl diphosphate <=> all-trans-Octaprenyl diphosphate. trans,trans-Farnesyl diphosphate + 5 Isopentenyl diphosphate <=> all-trans-Octaprenyl diphosphate + 5 Diphosphate (R09248, EC 2.5.1.90). Catalysed by octaprenyl-diphosphate synthase: ABWH87_03405.
  Acyl-carrier protein + Malonyl-CoA <=> Malonyl-[acyl-carrier protein]. Malonyl-CoA + Acyl-carrier protein <=> CoA + Malonyl-[acyl-carrier protein] (R01626, EC 2.3.1.39). Catalysed by [acyl-carrier-protein] S-malonyltransferase: fabD (ABWH87_05135).
  Acetyl-CoA <=> Malonyl-CoA. ATP + Acetyl-CoA + HCO3- <=> ADP + Orthophosphate + Malonyl-CoA (R00742, EC 6.4.1.2). Catalysed by acetyl-CoA carboxylase, biotin carboxylase subunit: accC (ABWH87_06075), ABWH87_06830; acetyl-CoA carboxylase carboxyl transferase subunit alpha: ABWH87_17140; acetyl-CoA carboxylase carboxyl transferase subunit beta: accD (ABWH87_00055); acetyl-CoA carboxylase biotin carboxyl carrier protein: accB (ABWH87_06080).
  Acetaldehyde <=> Acetate. Acetaldehyde + NAD+ + H2O <=> Acetate + NADH + H+ (R00710, EC 1.2.1.3). Catalysed by aldehyde dehydrogenase (NAD+): ABWH87_00615, ABWH87_02200, ABWH87_02880, ABWH87_03175, ABWH87_14710.
  Acetate <=> Acetyl-CoA. ATP + Acetate + CoA <=> AMP + Diphosphate + Acetyl-CoA (R00235, EC 6.2.1.1). Catalysed by acetyl-CoA synthetase: ABWH87_07610, acsA (ABWH87_13240), ABWH87_15570, acs (ABWH87_16495).
  cis-beta-D-Glucosyl-2-hydroxycinnamate <=> cis-2-Hydroxycinnamate. cis-beta-D-Glucosyl-2-hydroxycinnamate + H2O <=> cis-2-Hydroxycinnamate + D-Glucose (R04998, EC 3.2.1.21). Catalysed by beta-glucosidase: ABWH87_09275.
  Malonyl-CoA <=> Dodecanoyl-[acyl-carrier protein]. Malonyl-CoA + Acetyl-CoA <=> Dodecanoyl-[acyl-carrier protein] (R11671). Catalysed by 3-oxoacyl-[acyl-carrier protein] reductase: ABWH87_00610, ABWH87_02800, fabG (ABWH87_05140), ABWH87_09470; enoyl-[acyl-carrier protein] reductase I: fabI (ABWH87_02230), fabI (ABWH87_03565); [acyl-carrier-protein] S-malonyltransferase: fabD.
  4-Hydroxybenzoyl-CoA <=> 4-Hydroxybenzoate. 4-Hydroxybenzoyl-CoA + H2O <=> 4-Hydroxybenzoate + CoA (R01301, EC 3.1.2.23). Catalysed by 4-hydroxybenzoyl-CoA thioesterase: ABWH87_10255.
  L-Aspartate <=> Oxaloacetate. L-Aspartate + 2-Oxoglutarate <=> Oxaloacetate + L-Glutamate (R00355, EC 2.6.1.1). Catalysed by aspartate aminotransferase: ABWH87_12425.
  Oxaloacetate <=> Phosphoenolpyruvate. ATP + Oxaloacetate <=> ADP + Phosphoenolpyruvate + CO2 (R00341, EC 4.1.1.49). Catalysed by phosphoenolpyruvate carboxykinase (ATP): ABWH87_00125.
  Phosphoenolpyruvate + Glycerone <=> Pyruvate + Glycerone phosphate (R01012, EC 2.7.1.121). Catalysed by phosphoenolpyruvate---glycerone phosphotransferase subunit DhaK: ABWH87_06750.
  Glycerone phosphate <=> sn-Glycerol 1-phosphate. sn-Glycerol 1-phosphate + NAD+ <=> Glycerone phosphate + NADH + H+ (R05679, EC 1.1.1.261). Catalysed by glycerol-1-phosphate dehydrogenase [NAD(P)+]: ABWH87_15370.
  Glycerone phosphate <=> sn-Glycerol 1-phosphate. sn-Glycerol 1-phosphate + NADP+ <=> Glycerone phosphate + NADPH + H+ (R05680, EC 1.1.1.261). Catalysed by glycerol-1-phosphate dehydrogenase [NAD(P)+]: ABWH87_15370.
  Pyruvate <=> Phosphoenolpyruvate. ATP + Pyruvate + H2O <=> AMP + Phosphoenolpyruvate + Orthophosphate (R00199, EC 2.7.9.2). Catalysed by pyruvate, water dikinase: ABWH87_04110, ABWH87_04140, ppsA (ABWH87_09235).
  Pyruvate <=> Phosphoenolpyruvate. ATP + Pyruvate <=> ADP + Phosphoenolpyruvate (R00200, EC 2.7.1.40). Catalysed by pyruvate kinase: pyk (ABWH87_14100).
  Pyruvate <=> Acetyl-CoA. Pyruvate + CoA + NAD+ <=> Acetyl-CoA + CO2 + NADH + H+ (R00209, EC 1.2.1.104). Catalysed by pyruvate dehydrogenase E1 component subunit alpha: pdhA (ABWH87_08850); dihydrolipoyl dehydrogenase: lpdA; pyruvate dehydrogenase E2 component (dihydrolipoyllysine-residue acetyltransferase): ABWH87_08840, ABWH87_13250.
  Sinapyl alcohol <=> Syringyl lignin (R03919, EC 1.11.1.21). Catalysed by catalase-peroxidase: katG (ABWH87_08890).
  L-Tyrosine <=> 3-(4-Hydroxyphenyl)pyruvate. L-Tyrosine + 2-Oxoglutarate <=> 3-(4-Hydroxyphenyl)pyruvate + L-Glutamate (R00734, EC 2.6.1.1, 2.6.1.9). Catalysed by aspartate aminotransferase: ABWH87_12425; histidinol-phosphate aminotransferase: ABWH87_04610, hisC.
  Coniferyl alcohol <=> Guaiacyl lignin (R02596, EC 1.11.1.21). Catalysed by catalase-peroxidase: katG.
  4-Coumaryl alcohol <=> p-Hydroxyphenyl lignin (R04007, EC 1.11.1.21). Catalysed by catalase-peroxidase: katG.
  Geranylgeranyl diphosphate <=> Phytyl diphosphate. Geranylgeranyl diphosphate + 3 H+ + 3 NADPH <=> Phytyl diphosphate + 3 NADP+ (R02063, EC 1.3.1.83). Catalysed by geranylgeranyl diphosphate/geranylgeranyl-bacteriochlorophyllide a reductase: ABWH87_10985.
  all-trans-Neurosporene <=> Chloroxanthin. all-trans-Neurosporene + H2O <=> Chloroxanthin (R07532, EC 4.2.1.131). Catalysed by carotenoid 1,2-hydratase: ABWH87_10820.
  Chloroxanthin <=> 3,4-Dihydrospheroidene. Chloroxanthin + S-Adenosyl-L-methionine <=> 3,4-Dihydrospheroidene + S-Adenosyl-L-homocysteine (R07533, EC 2.1.1.210). Catalysed by demethylspheroidene O-methyltransferase: ABWH87_10835.
  Chloroxanthin <=> Demethylspheroidene (R07534, EC 1.3.99.27). Catalysed by 1-hydroxycarotenoid 3,4-desaturase: crtD.
  Demethylspheroidene <=> Spheroidene. Demethylspheroidene + S-Adenosyl-L-methionine <=> Spheroidene + S-Adenosyl-L-homocysteine (R07535, EC 2.1.1.210). Catalysed by demethylspheroidene O-methyltransferase: ABWH87_10835.
  Spheroidene <=> Hydroxyspheroidene. Spheroidene + H2O <=> Hydroxyspheroidene (R07536, EC 4.2.1.131). Catalysed by carotenoid 1,2-hydratase: ABWH87_10820.
  Hydroxyspheroidene <=> Hydroxyspheroidenone. Hydroxyspheroidene + 2 Oxygen + 4 Reduced ferredoxin + 4 H+ <=> Hydroxyspheroidenone + 3 H2O + 4 Oxidized ferredoxin (R07538, EC 1.14.15.9). Catalysed by spheroidene monooxygenase: ABWH87_10890.
  Spheroidene <=> Spheroidenone. Spheroidene + 2 Oxygen + 4 Reduced ferredoxin + 4 H+ <=> Spheroidenone + 3 H2O + 4 Oxidized ferredoxin (R07537, EC 1.14.15.9). Catalysed by spheroidene monooxygenase: ABWH87_10890.
  Spheroidenone <=> Hydroxyspheroidenone. Spheroidenone + H2O <=> Hydroxyspheroidenone (R07539, EC 4.2.1.131). Catalysed by carotenoid 1,2-hydratase: ABWH87_10820.
  Dimethylallyl diphosphate <=> tRNA containing 6-isopentenyladenosine. Dimethylallyl diphosphate + tRNA adenine <=> Diphosphate + tRNA containing 6-isopentenyladenosine (R01122, EC 2.5.1.75). Catalysed by tRNA dimethylallyltransferase: miaA (ABWH87_11965).
  Dimethylallyl diphosphate <=> 1-Hydroxy-2-methyl-2-butenyl 4-diphosphate. Dimethylallyl diphosphate + 2 Oxidized ferredoxin + H2O <=> 1-Hydroxy-2-methyl-2-butenyl 4-diphosphate + 2 Reduced ferredoxin + 2 H+ (R08210, EC 1.17.7.4). Catalysed by 4-hydroxy-3-methylbut-2-en-1-yl diphosphate reductase: ispH.
  Menaquinone <=> Menaquinol. Menaquinone + H+ + NADH <=> Menaquinol + NAD+ (R02964, EC 1.6.5.2). Catalysed by NAD(P)H dehydrogenase (quinone): wrbA (ABWH87_06710).
  Phylloquinol <=> Phylloquinone. Phylloquinone + NADH + H+ <=> Phylloquinol + NAD+ (R03816, EC 1.6.5.2). Catalysed by NAD(P)H dehydrogenase (quinone): wrbA.
  2-Oxoglutarate <=> Succinyl-CoA. 2-Oxoglutarate + CoA + NAD+ <=> Succinyl-CoA + CO2 + NADH + H+ (R08549, EC 1.2.1.105). Catalysed by 2-oxoglutarate dehydrogenase E1 component: ABWH87_15870; dihydrolipoyl dehydrogenase: lpdA; 2-oxoglutarate dehydrogenase E2 component (dihydrolipoamide succinyltransferase): odhB (ABWH87_15865).
  L-Glutamate <=> 2-Oxoglutarate. 2 L-Glutamate + NADP+ <=> L-Glutamine + 2-Oxoglutarate + NADPH + H+ (R00114, EC 1.4.1.13). Catalysed by glutamate synthase (NADPH) small chain: ABWH87_14180.
  L-Glutamate <=> L-Glutamyl 5-phosphate. ATP + L-Glutamate <=> ADP + L-Glutamyl 5-phosphate (R00239, EC 2.7.2.11). Catalysed by glutamate 5-kinase: proB (ABWH87_16895).
  L-Glutamate <=> N-Acetyl-L-glutamate. Acetyl-CoA + L-Glutamate <=> CoA + N-Acetyl-L-glutamate (R00259, EC 2.3.1.1). Catalysed by glutamate N-acetyltransferase / amino-acid N-acetyltransferase: argJ (ABWH87_15595).
  N-Acetyl-L-glutamate <=> N-Acetyl-L-glutamate 5-phosphate. ATP + N-Acetyl-L-glutamate <=> ADP + N-Acetyl-L-glutamate 5-phosphate (R02649, EC 2.7.2.8). Catalysed by acetylglutamate kinase: argB (ABWH87_01660).
  Uroporphyrinogen I <=> Coproporphyrinogen I. Uroporphyrinogen I <=> Coproporphyrinogen I + 4 CO2 (R04972, EC 4.1.1.37). Catalysed by uroporphyrinogen decarboxylase: hemE.
  Protoporphyrin <=> Magnesium protoporphyrin. ATP + Protoporphyrin + Magnesium cation + H2O <=> ADP + Orthophosphate + Magnesium protoporphyrin + 2 H+ (R03877, EC 6.6.1.1). Catalysed by magnesium chelatase subunit H: ABWH87_10945; magnesium chelatase subunit D: ABWH87_10795; magnesium chelatase subunit I: bchI (ABWH87_10790).
  Magnesium protoporphyrin <=> Magnesium protoporphyrin monomethyl ester. S-Adenosyl-L-methionine + Magnesium protoporphyrin <=> S-Adenosyl-L-homocysteine + Magnesium protoporphyrin monomethyl ester (R04237, EC 2.1.1.11). Catalysed by magnesium-protoporphyrin O-methyltransferase: bchM (ABWH87_10935).
  Magnesium protoporphyrin monomethyl ester <=> 13(1)-Hydroxy-magnesium-protoporphyrin IX 13-monomethyl ester. Magnesium protoporphyrin monomethyl ester + NADPH + H+ + Oxygen <=> 13(1)-Hydroxy-magnesium-protoporphyrin IX 13-monomethyl ester + NADP+ + H2O (R06265, EC 1.14.13.81). Catalysed by magnesium-protoporphyrin IX monomethyl ester (oxidative) cyclase: acsF (ABWH87_10905).
  13(1)-Hydroxy-magnesium-protoporphyrin IX 13-monomethyl ester <=> 13(1)-Oxo-magnesium-protoporphyrin IX 13-monomethyl ester. 13(1)-Hydroxy-magnesium-protoporphyrin IX 13-monomethyl ester + NADPH + H+ + Oxygen <=> 13(1)-Oxo-magnesium-protoporphyrin IX 13-monomethyl ester + NADP+ + 2 H2O (R06266, EC 1.14.13.81). Catalysed by magnesium-protoporphyrin IX monomethyl ester (oxidative) cyclase: acsF.
  13(1)-Oxo-magnesium-protoporphyrin IX 13-monomethyl ester <=> Divinylprotochlorophyllide. 13(1)-Oxo-magnesium-protoporphyrin IX 13-monomethyl ester + NADPH + H+ + Oxygen <=> Divinylprotochlorophyllide + NADP+ + 2 H2O (R06267, EC 1.14.13.81). Catalysed by magnesium-protoporphyrin IX monomethyl ester (oxidative) cyclase: acsF.
  13(1)-Oxo-magnesium-protoporphyrin IX 13-monomethyl ester <=> Divinylprotochlorophyllide. 13(1)-Oxo-magnesium-protoporphyrin IX 13-monomethyl ester + S-Adenosyl-L-methionine <=> Divinylprotochlorophyllide + 5'-Deoxyadenosine + L-Methionine (R06270, EC 1.21.98.3). Catalysed by anaerobic magnesium-protoporphyrin IX monomethyl ester cyclase: bchE (ABWH87_17120).
  13(1)-Hydroxy-magnesium-protoporphyrin IX 13-monomethyl ester <=> 13(1)-Oxo-magnesium-protoporphyrin IX 13-monomethyl ester. 13(1)-Hydroxy-magnesium-protoporphyrin IX 13-monomethyl ester + S-Adenosyl-L-methionine <=> 13(1)-Oxo-magnesium-protoporphyrin IX 13-monomethyl ester + 5'-Deoxyadenosine + L-Methionine (R06269, EC 1.21.98.3). Catalysed by anaerobic magnesium-protoporphyrin IX monomethyl ester cyclase: bchE.
  Magnesium protoporphyrin monomethyl ester <=> 13(1)-Hydroxy-magnesium-protoporphyrin IX 13-monomethyl ester. Magnesium protoporphyrin monomethyl ester + S-Adenosyl-L-methionine + H2O <=> 13(1)-Hydroxy-magnesium-protoporphyrin IX 13-monomethyl ester + 5'-Deoxyadenosine + L-Methionine (R06268, EC 1.21.98.3). Catalysed by anaerobic magnesium-protoporphyrin IX monomethyl ester cyclase: bchE.
  Heme <=> Heme O. Heme + H2O + trans,trans-Farnesyl diphosphate <=> Heme O + Diphosphate (R07411, EC 2.5.1.141). Catalysed by heme o synthase: ABWH87_03655.
  Heme O <=> Heme A. Heme O + H2O + 2 Acceptor <=> Heme A + 2 Reduced acceptor (R07412, EC 1.17.99.9). Catalysed by heme a synthase: ABWH87_05670.
  Heme <=> Biliverdin-IX-delta. Heme + 3 Reduced acceptor + 3 Oxygen <=> Biliverdin-IX-delta + CO + Fe2+ + 3 Acceptor + 3 H2O (R11816, EC 1.14.99.58). Catalysed by heme oxygenase (biliverdin-IX-beta and delta-forming): ABWH87_13710.
  3-Phospho-D-glycerate <=> 3-Phospho-D-glyceroyl phosphate. ATP + 3-Phospho-D-glycerate <=> ADP + 3-Phospho-D-glyceroyl phosphate (R01512, EC 2.7.2.3). Catalysed by phosphoglycerate kinase: ABWH87_13815.
  3-Phospho-D-glycerate <=> 3-Phosphonooxypyruvate. 3-Phospho-D-glycerate + NAD+ <=> 3-Phosphonooxypyruvate + NADH + H+ (R01513, EC 1.1.1.95). Catalysed by D-3-phosphoglycerate dehydrogenase / 2-oxoglutarate reductase: serA (ABWH87_13555), ABWH87_15210.
  L-Serine <=> Pyruvate. L-Serine <=> Pyruvate + Ammonia (R00220, EC 4.3.1.17, 4.3.1.19). Catalysed by L-serine dehydratase: ABWH87_07765; threonine dehydratase: ilvA (ABWH87_06375).
  L-Serine <=> O-Phospho-L-serine. O-Phospho-L-serine + H2O <=> L-Serine + Orthophosphate (R00582, EC 3.1.3.3). Catalysed by phosphoserine phosphatase: serB (ABWH87_11970).
  O-Phospho-L-serine <=> 3-Phosphonooxypyruvate. O-Phospho-L-serine + 2-Oxoglutarate <=> 3-Phosphonooxypyruvate + L-Glutamate (R04173, EC 2.6.1.52). Catalysed by phosphoserine aminotransferase: ABWH87_13560.
  L-Cystathionine <=> L-Homocysteine. L-Cystathionine + H2O <=> L-Homocysteine + Ammonia + Pyruvate (R01286, EC 4.4.1.13). Catalysed by cysteine-S-conjugate beta-lyase: ABWH87_07620.
  L-Homocysteine <=> L-Methionine. 5-Methyltetrahydrofolate + L-Homocysteine <=> Tetrahydrofolate + L-Methionine (R00946, EC 2.1.1.13). Catalysed by 5-methyltetrahydrofolate--homocysteine methyltransferase: bmt (ABWH87_03245), ABWH87_11680.
  2-(2'-Methylthio)ethylmalic acid <=> 3-(2'-Methylthio)ethylmalic acid (R08620, EC 4.2.1.170). Catalysed by 3-isopropylmalate/(R)-2-methylmalate dehydratase large subunit: ABWH87_06595, leuC.
  2-Oxo-5-methylthiopentanoic acid <=> Homomethionine. 2-Oxo-5-methylthiopentanoic acid + L-Amino acid <=> Homomethionine + 2-Oxo acid (R08622, EC 2.6.1.-). Catalysed by branched-chain amino acid aminotransferase: ABWH87_04195, ABWH87_12605.
  L-Homocysteine <=> L-Methionine. 5-Methyltetrahydropteroyltri-L-glutamate + L-Homocysteine <=> Tetrahydropteroyltri-L-glutamate + L-Methionine (R04405, EC 2.1.1.14). Catalysed by 5-methyltetrahydropteroyltriglutamate--homocysteine methyltransferase: ABWH87_10440.
  D-Glycerate <=> 2-Phospho-D-glycerate. D-Glycerate + ATP <=> 2-Phospho-D-glycerate + ADP (R08572, EC 2.7.1.165). Catalysed by glycerate 2-kinase: ABWH87_01285.
  2-Phospho-D-glycerate <=> Phosphoenolpyruvate. 2-Phospho-D-glycerate <=> Phosphoenolpyruvate + H2O (R00658, EC 4.2.1.11). Catalysed by enolase 1/2/3: eno (ABWH87_08860).
  2-Phospho-D-glycerate <=> 3-Phospho-D-glycerate (R01518, EC 5.4.2.11). Catalysed by 2,3-bisphosphoglycerate-dependent phosphoglycerate mutase: ABWH87_18035.
  Ammonia <=> L-Glutamine. L-Glutamine + H2O <=> L-Glutamate + Ammonia (R00256, EC 3.5.1.2, 6.3.5.5). Catalysed by carbamoyl-phosphate synthase large subunit: carB; carbamoyl-phosphate synthase small subunit: carA; phosphoribosylformylglycinamidine synthase subunit PurQ / glutaminase: purQ (ABWH87_07440).
  L-Proline <=> (S)-1-Pyrroline-5-carboxylate. L-Proline + NAD+ <=> (S)-1-Pyrroline-5-carboxylate + NADH + H+ (R01248, EC 1.5.1.2). Catalysed by pyrroline-5-carboxylate reductase: proC (ABWH87_00720).
  L-Proline <=> (S)-1-Pyrroline-5-carboxylate. L-Proline + NADP+ <=> (S)-1-Pyrroline-5-carboxylate + NADPH + H+ (R01251, EC 1.5.1.2). Catalysed by pyrroline-5-carboxylate reductase: proC.
  L-Proline <=> (S)-1-Pyrroline-5-carboxylate. L-Proline + Quinone <=> (S)-1-Pyrroline-5-carboxylate + Hydroquinone (R01253, EC 1.5.5.2). Catalysed by RHH-type transcriptional regulator, proline utilization regulon repressor / proline dehydrogenase / delta 1-pyrroline-5-carboxylate dehydrogenase: putA (ABWH87_11005).
  ATP + Glycerol <=> ADP + sn-Glycerol 3-phosphate (R00847, EC 2.7.1.30). Catalysed by glycerol kinase: glpK (ABWH87_11265), ABWH87_16825.
  Links D-Glyceraldehyde and D-Glycerate. D-Glyceraldehyde + NAD+ + H2O <=> D-Glycerate + NADH + H+ (R01752, EC 1.2.1.3). Catalysed by aldehyde dehydrogenase (NAD+): ABWH87_00615, ABWH87_02200, ABWH87_02880, ABWH87_03175, ABWH87_14710.
  CDP-diacylglycerol <=> Phosphatidylserine. CDP-diacylglycerol + L-Serine <=> CMP + Phosphatidylserine (R01800, EC 2.7.8.8). Catalysed by CDP-diacylglycerol---serine O-phosphatidyltransferase: pssA (ABWH87_05025).
  Phosphatidylserine <=> Phosphatidylethanolamine. Phosphatidylserine <=> Phosphatidylethanolamine + CO2 (R02055, EC 4.1.1.65). Catalysed by phosphatidylserine decarboxylase: ABWH87_05020.
  Phosphatidate <=> CDP-diacylglycerol. CTP + Phosphatidate <=> Diphosphate + CDP-diacylglycerol (R01799, EC 2.7.7.41). Catalysed by phosphatidate cytidylyltransferase: ABWH87_08510.
  Phosphatidate <=> 1-Acyl-sn-glycerol 3-phosphate. Phosphatidate + CoA <=> 1-Acyl-sn-glycerol 3-phosphate + Acyl-CoA (R02241, EC 2.3.1.51). Catalysed by 1-acyl-sn-glycerol-3-phosphate acyltransferase: ABWH87_17275.
  Phosphatidylethanolamine <=> Phosphatidyl-N-methylethanolamine. S-Adenosyl-L-methionine + Phosphatidylethanolamine <=> S-Adenosyl-L-homocysteine + Phosphatidyl-N-methylethanolamine (R02056, EC 2.1.1.17). Catalysed by phosphatidylethanolamine/phosphatidyl-N-methylethanolamine N-methyltransferase: ABWH87_01545.
  Phosphatidyl-N-methylethanolamine <=> Phosphatidyl-N-dimethylethanolamine. S-Adenosyl-L-methionine + Phosphatidyl-N-methylethanolamine <=> S-Adenosyl-L-homocysteine + Phosphatidyl-N-dimethylethanolamine (R03424, EC 2.1.1.71). Catalysed by phosphatidylethanolamine/phosphatidyl-N-methylethanolamine N-methyltransferase: ABWH87_01545.
  Phosphatidyl-N-dimethylethanolamine <=> Phosphatidylcholine. S-Adenosyl-L-methionine + Phosphatidyl-N-dimethylethanolamine <=> S-Adenosyl-L-homocysteine + Phosphatidylcholine (R01320, EC 2.1.1.71). Catalysed by phosphatidylethanolamine/phosphatidyl-N-methylethanolamine N-methyltransferase: ABWH87_01545.
  ADP <=> ATP. ATP + NDP <=> ADP + Nucleoside triphosphate (R00331, EC 2.7.4.6). Catalysed by nucleoside-diphosphate kinase: ndk (ABWH87_05220).
  L-Glutamate 5-semialdehyde <=> L-Glutamyl 5-phosphate. L-Glutamate 5-semialdehyde + Orthophosphate + NADP+ <=> L-Glutamyl 5-phosphate + NADPH + H+ (R03313, EC 1.2.1.41). Catalysed by glutamate-5-semialdehyde dehydrogenase: ABWH87_16900.
  N-Acetyl-L-glutamate 5-semialdehyde <=> N-Acetyl-L-glutamate 5-phosphate. N-Acetyl-L-glutamate 5-semialdehyde + Orthophosphate + NADP+ <=> N-Acetyl-L-glutamate 5-phosphate + NADPH + H+ (R03443, EC 1.2.1.38). Catalysed by N-acetyl-gamma-glutamyl-phosphate reductase: argC (ABWH87_05675).
  L-Ornithine <=> L-Proline. L-Ornithine <=> L-Proline + Ammonia (R00671, EC 4.3.1.12). Catalysed by ornithine cyclodeaminase: ABWH87_14555.
  sn-Glycerol 3-phosphate <=> Glycerone phosphate. sn-Glycerol 3-phosphate + NAD+ <=> Glycerone phosphate + NADH + H+ (R00842, EC 1.1.1.94). Catalysed by glycerol-3-phosphate dehydrogenase (NAD(P)+): ABWH87_16510.
  sn-Glycerol 3-phosphate <=> Glycerone phosphate. sn-Glycerol 3-phosphate + NADP+ <=> Glycerone phosphate + NADPH + H+ (R00844, EC 1.1.1.94). Catalysed by glycerol-3-phosphate dehydrogenase (NAD(P)+): ABWH87_16510.

The pathway described above: Biosynthesis of secondary metabolites - Oceaniradius stylonematis
KEGG pathway ost01110
